One subsystem of Path2Models BMID000000142667, a genome-scale metabolic model of Belliella baltica (strain DSM 15883 / CIP 108006 / LMG 21964 / BA134): 9 reactions and 10 genes.
The model assigns no subsystems; reactions are grouped by the KEGG pathway of their KEGG reaction, so a group may be only a fragment of its pathway. Arrows are two-way because the pipeline did not curate directions.

1. Thiamin hydrolase, EC 3.5.99.2
   H2O + Thiamine <=> H(+) + 4-amino-5-hydroxymethyl-2-methylpyrimidine + 5-(2-hydroxyethyl)-4-methylthiazole  (intracellular)
   Genes: Belba_3158

2. ATP:4-amino-5-hydroxymethyl-2-methylpyrimidine 5-phosphotransferase, EC 2.7.1.49
   H(+) + ADP + 4-amino-2-methyl-5-phosphonatomethylpyrimidine(2-) <=> ATP + 4-amino-5-hydroxymethyl-2-methylpyrimidine  (intracellular)
   Genes: Belba_3159

3. ATP:4-methyl-5-(2-hydroxyethyl)-thiazole 2-phosphotransferase, EC 2.7.1.50
   H(+) + ADP + 4-methyl-5-(2-phosphonatooxyethyl)thiazole(2-) <=> ATP + 5-(2-hydroxyethyl)-4-methylthiazole  (intracellular)
   Genes: Belba_3161

4. L-cysteine:[ThiI] sulfurtransferase, EC 2.8.1.7
   L-cysteine zwitterion + [Enzyme]-cysteine <=> L-alanine zwitterion + [Enzyme]-S-sulfanylcysteine  (intracellular)
   Genes: Belba_0647 or Belba_0949 or Belba_2907 or Belba_3488

5. ATP:4-amino-2-methyl-5-phosphomethylpyrimidine phosphotransferase, EC 2.7.4.7
   2-Methyl-4-amino-5-hydroxymethylpyrimidine diphosphate + ADP <=> ATP + 4-amino-2-methyl-5-phosphonatomethylpyrimidine(2-)  (intracellular)
   Genes: Belba_3159

6. 2-methyl-4-amino-5-hydroxymethylpyrimidine-diphosphate:4-methyl-5-(2-phosphoethyl)-thiazole 2-methyl-4-aminopyridine-5-methenyltransferase, EC 2.5.1.3
   H(+) + 2-Methyl-4-amino-5-hydroxymethylpyrimidine diphosphate + 4-methyl-5-(2-phosphonatooxyethyl)thiazole(2-) <=> diphosphate(3-) + thiamine(1+) monophosphate(2-)  (intracellular)
   Genes: Belba_3160

7. ATP:thiamin-phosphate phosphotransferase, EC 2.7.4.16
   ATP + thiamine(1+) monophosphate(2-) <=> ADP + Thiamine diphosphate  (intracellular)
   Genes: Belba_2025

8. Thiamin diphosphate phosphohydrolase, EC 3.6.1.15
   H2O + Thiamine diphosphate <=> H(+) + thiamine(1+) monophosphate(2-) + phosphate  (intracellular)
   Genes: Belba_2025

9. 1-Deoxy-D-xylulose-5-phosphate pyruvate-lyase (carboxylating), EC 2.2.1.7
   H(+) + pyruvate + D-glyceraldehyde 3-phosphate <=> CO(2) + 1-deoxy-D-xylulose 5-phosphate(2-)  (intracellular)
   Genes: Belba_1133

Subsystem: Thiamine metabolism